# Galactitol and Galactonate Degradation (SMP0406510)

Organism: Campylobacter hyointestinalis subsp. hyointestinalis LMG 9260
Category: Metabolite Pathway / Metabolic
Propagated by homology from SMP0000840

## Description
Escherichia coli can solely use D-galactonate as a carbon and energy source. The initial step, after the transport of galactonic acid into the cell is the dehydration of D-galactonate to 2-dehydro-3-deoxy-D-galactonate by D-galactonate dehydratase. Subsequent phosphorylation by 2-dehydro-3-deoxygalactonate kinase and aldol cleavage by 2-oxo-3-deoxygalactonate 6-phosphate aldolase produces pyruvate and D-glyceraldehyde-3-phosphate, which enter central metabolism. Galactitol can also be utilized by E. coli K-12 as the sole source of carbon and energy. Each enters the cell via a specific phosphotransferase system, so the first intracellular species is D-galactitol-1-phosphate or D-galactitol-6-phosphate, which are identical. This sugar alcohol phosphate becomes the substrate for a dehydrogenase that oxidizes its 2-alcohol group to a keto group. Galactitol-1-phosphate is dehydrogenated to tagatose-6-phosphate which is then acted on by a kinase and an aldose and eventually is converted to glycolysis intermediates.